# Metabolic pathways - Ruminococcus sp. SR1/5 (part 4 of 5)
KEGG pathway rum01100
Organism: Ruminococcus sp. SR1/5 (Prokaryotes > Bacteria > Clostridia > Ruminococcus)
Projected from a reference pathway through KEGG orthologs, so not all of it need apply to this organism.
Only part of this genome's gene assignments is listed here.

Further reactions:
* Prephenate <=> Phenylpyruvate. Prephenate <=> Phenylpyruvate + H2O + CO2 (R01373, EC 4.2.1.51). Catalysed by chorismate mutase / prephenate dehydratase: CK1_18460.
* Phenylpyruvate <=> L-Phenylalanine. L-Phenylalanine + 2-Oxoglutarate <=> Phenylpyruvate + L-Glutamate (R00694, EC 2.6.1.1, 2.6.1.9). Catalysed by histidinol-phosphate aminotransferase: CK1_23240; aspartate aminotransferase: CK1_24450.
* alpha-D-Glucose 6-phosphate <=> D-Glucose 1-phosphate. D-Glucose 1-phosphate <=> alpha-D-Glucose 6-phosphate (R00959, EC 5.4.2.2). Catalysed by phosphoglucomutase: CK1_06220, CK1_35510.
* Choline phosphate <=> CDP-choline. CTP + Choline phosphate <=> Diphosphate + CDP-choline (R01890, EC 2.7.7.15). Catalysed by choline-phosphate cytidylyltransferase: CK1_13000.
* L-Arogenate <=> L-Phenylalanine. L-Arogenate <=> L-Phenylalanine + H2O + CO2 (R00691, EC 4.2.1.51). Catalysed by chorismate mutase / prephenate dehydratase: CK1_18460.
* UDP-2-acetamido-4-dehydro-2,6-dideoxyglucose <=> UDP-2-acetamido-4-amino-2,4,6-trideoxy-D-galactose. UDP-2-acetamido-4-dehydro-2,6-dideoxyglucose + L-Glutamate <=> UDP-2-acetamido-4-amino-2,4,6-trideoxy-D-galactose + 2-Oxoglutarate (R13442, EC 2.6.1.-). Catalysed by UDP-4-amino-4,6-dideoxy-N-acetyl-beta-L-altrosamine / UDP-2-acetamido-4-dehydro-2,6-dideoxyglucose transaminase: CK1_17570.
* UDP-glucuronate <=> UDP-D-xylose. UDP-glucuronate <=> UDP-D-xylose + CO2 (R01384, EC 4.1.1.35). Catalysed by UDP-glucuronate decarboxylase: CK1_37970.
* CO <=> Acetyl-CoA. Acetyl-CoA + Tetrahydrosarcinapterin <=> CoA + 5-Methyl-H4SPT + CO (R10219). Catalysed by acetyl-CoA decarbonylase/synthase, CODH/ACS complex subunit delta: CK1_12660; acetyl-CoA decarbonylase/synthase, CODH/ACS complex subunit gamma: CK1_12650.
* UDP-alpha-D-galactose <=> UDP-alpha-D-galactofuranose (R00505, EC 5.4.99.9). Catalysed by UDP-galactopyranose mutase: CK1_37940, CK1_38130.
* Ubiquinone + NADH + H+ => Ubiquinol + NAD+. Ubiquinone + NADH + H+ + 4 H+ <=> Ubiquinol + NAD+ + 4 H+ (R11945, EC 7.1.1.2). Catalysed by NADH-quinone oxidoreductase subunit E: CK1_12540; NADH-quinone oxidoreductase subunit F: CK1_12530; NADH-quinone oxidoreductase subunit G: CK1_12520.
* D-Ribose 5-phosphate <=> 5-Phospho-alpha-D-ribose 1-diphosphate. ATP + D-Ribose 5-phosphate <=> AMP + 5-Phospho-alpha-D-ribose 1-diphosphate (R01049, EC 2.7.6.1). Catalysed by ribose-phosphate pyrophosphokinase: CK1_12820, CK1_16960.
* Malonyl-[acyl-carrier protein] + Hexadecanoyl-[acp] <=> 3-Oxostearoyl-[acp]. Hexadecanoyl-[acp] + Malonyl-[acyl-carrier protein] <=> 3-Oxostearoyl-[acp] + Acyl-carrier protein + CO2 (R07762, EC 2.3.1.179). Catalysed by 3-oxoacyl-[acyl-carrier-protein] synthase II: CK1_15610.
* 3-Oxostearoyl-[acp] <=> (3R)-3-Hydroxyoctadecanoyl-[acyl-carrier protein]. 3-Oxostearoyl-[acp] + NADPH + H+ <=> (3R)-3-Hydroxyoctadecanoyl-[acyl-carrier protein] + NADP+ (R07763, EC 1.1.1.100). Catalysed by 3-oxoacyl-[acyl-carrier protein] reductase: CK1_08630, CK1_13050, CK1_15600.
* (3R)-3-Hydroxyoctadecanoyl-[acyl-carrier protein] <=> (2E)-Octadecenoyl-[acp]. (3R)-3-Hydroxyoctadecanoyl-[acyl-carrier protein] <=> (2E)-Octadecenoyl-[acp] + H2O (R07764, EC 2.3.1.-, 4.2.1.-). Catalysed by 3-hydroxyacyl-[acyl-carrier-protein] dehydratase: CK1_15640.
* (2E)-Octadecenoyl-[acp] <=> Octadecanoyl-[acyl-carrier protein]. (2E)-Octadecenoyl-[acp] + NADH + H+ <=> Octadecanoyl-[acyl-carrier protein] + NAD+ (R07765, EC 1.3.1.9). Catalysed by enoyl-[acyl-carrier protein] reductase II: CK1_15580.
* CoA <=> Acyl-carrier protein. CoA + Apo-[acyl-carrier protein] <=> Adenosine 3',5'-bisphosphate + Acyl-carrier protein (R01625, EC 2.7.8.-). Catalysed by 4'-phosphopantetheinyl transferase: CK1_01640.
* 3-Oxopropanoate <=> beta-Alanine. beta-Alanine + 2-Oxoglutarate <=> 3-Oxopropanoate + L-Glutamate (R00908, EC 2.6.1.120). Catalysed by beta-alanine---2-oxoglutarate transaminase: CK1_14970.
* Propanoyl-CoA <=> Propanoyl phosphate. Propanoyl-CoA + Orthophosphate <=> Propanoyl phosphate + CoA (R00921, EC 2.3.1.8). Catalysed by phosphate acetyltransferase: CK1_12040.
* L-Glutamate <=> L-Glutamine. L-Glutamine + H2O <=> L-Glutamate + Ammonia (R00256, EC 6.3.5.5). Catalysed by carbamoyl-phosphate synthase large subunit: CK1_38970; carbamoyl-phosphate synthase small subunit: CK1_38980.
* 2-Oxoglutaramate <=> 2-Oxoglutarate. 2-Oxoglutaramate + H2O <=> 2-Oxoglutarate + Ammonia (R00269, EC 3.5.1.3). Catalysed by omega-amidase: CK1_24280.
* L-Glutamate <=> D-Glutamate (R00260, EC 5.1.1.3). Catalysed by glutamate racemase: CK1_13330.
* 2-Oxoglutarate <=> L-Glutamate. 2 L-Glutamate + NADP+ <=> L-Glutamine + 2-Oxoglutarate + NADPH + H+ (R00114, EC 1.4.1.13). Catalysed by glutamate synthase (NADPH) large chain: CK1_18190; glutamate synthase (NADPH) small chain: CK1_18200.
* (4R)-4-Hydroxy-2-oxoglutarate <=> L-erythro-4-Hydroxyglutamate. L-erythro-4-Hydroxyglutamate + 2-Oxoglutarate <=> (4R)-4-Hydroxy-2-oxoglutarate + L-Glutamate (R05052, EC 2.6.1.1). Catalysed by aspartate aminotransferase: CK1_24450.
* Pyridoxine <=> Pyridoxine phosphate. ATP + Pyridoxine <=> ADP + Pyridoxine phosphate (R01909, EC 2.7.1.35). Catalysed by pyridoxine kinase: CK1_06630.
* Glycine <=> L-Threonine. L-Threonine <=> Glycine + Acetaldehyde (R00751, EC 4.1.2.48). Catalysed by threonine aldolase: CK1_38630.
* Ammonia <=> Carbamoyl phosphate. ATP + Ammonia + HCO3- <=> ADP + Carbamoyl phosphate + H2O (R00150, EC 2.7.2.2). Catalysed by carbamate kinase: CK1_22800.
* Acetaldehyde <=> Acetate. Acetaldehyde + NAD+ + H2O <=> Acetate + NADH + H+ (R00710, EC 1.2.1.3). Catalysed by aldehyde dehydrogenase (NAD+): CK1_37570.
* Acetyl phosphate <=> Acetate. Acetyl phosphate + H2O <=> Acetate + Orthophosphate (R00317, EC 3.6.1.7). Catalysed by acylphosphatase: CK1_15480.
* Pyruvate <=> (S)-Lactate. (S)-Lactate + NAD+ <=> Pyruvate + NADH + H+ (R00703, EC 1.1.1.27). Catalysed by L-lactate dehydrogenase: CK1_24120.
* Pyruvate <=> (R)-Lactate. (R)-Lactate + NAD+ <=> Pyruvate + NADH + H+ (R00704, EC 1.1.1.28). Catalysed by D-lactate dehydrogenase: CK1_11640.
* Pyruvate <=> L-Cysteine. L-Cysteine + H2O <=> Hydrogen sulfide + Pyruvate + Ammonia (R00782, EC 4.4.1.13). Catalysed by cysteine-S-conjugate beta-lyase: CK1_38680, CK1_38690.
* L-Cystine <=> Thiocysteine. L-Cystine + H2O <=> Pyruvate + Ammonia + Thiocysteine (R02408, EC 4.4.1.13). Catalysed by cysteine-S-conjugate beta-lyase: CK1_38680, CK1_38690.
* L-Cysteate <=> 3-Sulfopyruvate. L-Cysteate + 2-Oxoglutarate <=> 3-Sulfopyruvate + L-Glutamate (R02433, EC 2.6.1.1). Catalysed by aspartate aminotransferase: CK1_24450.
* D-Alanine <=> D-Alanyl-D-alanine. ATP + 2 D-Alanine <=> ADP + Orthophosphate + D-Alanyl-D-alanine (R01150, EC 6.3.2.4). Catalysed by D-alanine-D-alanine ligase: CK1_24660.
* 3-Sulfinylpyruvate <=> 3-Sulfino-L-alanine. 3-Sulfino-L-alanine + 2-Oxoglutarate <=> 3-Sulfinylpyruvate + L-Glutamate (R02619, EC 2.6.1.1). Catalysed by aspartate aminotransferase: CK1_24450.
* L-Cysteine + [Enzyme]-cysteine <=> [Enzyme]-S-sulfanylcysteine. [Enzyme]-cysteine + L-Cysteine <=> [Enzyme]-S-sulfanylcysteine + L-Alanine (R07460, EC 2.8.1.7). Catalysed by cysteine desulfurase: CK1_33850, CK1_35070.
* Pyruvate <=> (R)-Lactate. (R)-Lactate + 2 NAD+ + 2 Reduced ferredoxin <=> Pyruvate + 2 NADH + 2 Oxidized ferredoxin (R13049, EC 1.1.1.436). Catalysed by lactate dehydrogenase (NAD+,ferredoxin) subunit LctD: CK1_25560; lactate dehydrogenase (NAD+,ferredoxin) subunit LctB: CK1_25580.
* Pyruvate <=> (S)-Lactate. (S)-Lactate + 2 NAD+ + 2 Reduced ferredoxin <=> Pyruvate + 2 NADH + 2 Oxidized ferredoxin (R13050, EC 1.1.1.436). Catalysed by lactate dehydrogenase (NAD+,ferredoxin) subunit LctD: CK1_25560; lactate dehydrogenase (NAD+,ferredoxin) subunit LctB: CK1_25580.
* Mercaptopyruvate <=> L-Cysteine. L-Cysteine + 2-Oxoglutarate <=> Mercaptopyruvate + Glutamate (R00896, EC 2.6.1.1). Catalysed by aspartate aminotransferase: CK1_24450.
* Phosphoenolpyruvate <=> Pyruvate. Nucleoside triphosphate + Pyruvate <=> NDP + Phosphoenolpyruvate (R02320, EC 2.7.1.40). Catalysed by pyruvate kinase: CK1_12230.
* Oxaloacetate <=> L-Aspartate. L-Aspartate + H2O + Oxygen <=> Oxaloacetate + Ammonia + Hydrogen peroxide (R00357, EC 1.4.3.16). Catalysed by L-aspartate oxidase: CK1_18040.
* Oxaloacetate <=> Pyruvate. Oxaloacetate + 2 Sodium cation <=> Pyruvate + CO2 + 2 Sodium cation (R12212, EC 7.2.4.2). Catalysed by oxaloacetate decarboxylase (Na+ extruding) subunit alpha: CK1_07300; carboxybiotin decarboxylase: CK1_07290.
* L-Threonine O-3-phosphate <=> D-1-Aminopropan-2-ol O-phosphate. L-Threonine O-3-phosphate <=> D-1-Aminopropan-2-ol O-phosphate + CO2 (R06530, EC 4.1.1.81). Catalysed by threonine-phosphate decarboxylase: CK1_06580, CK1_25910.
* (S)-Methylmalonate semialdehyde <=> Propanoyl-CoA. (S)-Methylmalonate semialdehyde + CoA + NAD+ <=> Propanoyl-CoA + CO2 + NADH + H+ (R00935, EC 1.2.1.27). Catalysed by malonate-semialdehyde dehydrogenase (acetylating) / methylmalonate-semialdehyde dehydrogenase: CK1_26700.
* (S)-Methylmalonate semialdehyde <=> Methylmalonate. (S)-Methylmalonate semialdehyde + NAD+ + H2O <=> Methylmalonate + NADH + H+ (R03869, EC 1.2.1.3). Catalysed by aldehyde dehydrogenase (NAD+): CK1_37570.
* Mandelonitrile <=> Prunasin. Prunasin + H2O <=> Mandelonitrile + D-Glucose (R02558, EC 3.2.1.21). Catalysed by beta-glucosidase: CK1_23290, CK1_30920, CK1_37580.
* Prunasin <=> Amygdalin. Prunasin + D-Glucose <=> Amygdalin + H2O (R02985, EC 3.2.1.21). Catalysed by beta-glucosidase: CK1_23290, CK1_30920, CK1_37580.
* Quercetin <=> Isoquercitrin. Isoquercitrin + H2O <=> Quercetin + beta-D-Glucose (R13065, EC 3.2.1.21). Catalysed by beta-glucosidase: CK1_23290, CK1_30920, CK1_37580.
* Glycerone phosphate <=> Methylglyoxal. Glycerone phosphate <=> Methylglyoxal + Orthophosphate (R01016, EC 4.2.3.3). Catalysed by methylglyoxal synthase: CK1_07770.
* 2-Deoxy-5-keto-D-gluconic acid 6-phosphate <=> 2-Deoxy-5-keto-D-gluconic acid. 2-Deoxy-5-keto-D-gluconic acid + ATP <=> 2-Deoxy-5-keto-D-gluconic acid 6-phosphate + ADP (R05661, EC 2.7.1.92). Catalysed by 5-dehydro-2-deoxygluconokinase: CK1_01310.
* D-Fructose 6-phosphate <=> D-Fructose 1,6-bisphosphate. Diphosphate + D-Fructose 6-phosphate <=> Orthophosphate + D-Fructose 1,6-bisphosphate (R00764, EC 2.7.1.90). Catalysed by ATP-dependent phosphofructokinase / diphosphate-dependent phosphofructokinase: CK1_17200, CK1_36540.
* GTP <=> Guanosine 3'-diphosphate 5'-triphosphate. ATP + GTP <=> AMP + Guanosine 3'-diphosphate 5'-triphosphate (R00429, EC 2.7.6.5). Catalysed by GTP diphosphokinase / guanosine-3',5'-bis(diphosphate) 3'-diphosphatase: CK1_04470; GTP pyrophosphokinase: CK1_06050, CK1_07840, CK1_27710, CK1_37480, CK1_37670.
* Guanosine 3'-diphosphate 5'-triphosphate <=> Guanosine 3',5'-bis(diphosphate). Guanosine 3'-diphosphate 5'-triphosphate + H2O <=> Guanosine 3',5'-bis(diphosphate) + Orthophosphate (R03409, EC 3.6.1.11, 3.6.1.40). Catalysed by exopolyphosphatase / guanosine-5'-triphosphate,3'-diphosphate pyrophosphatase: CK1_18480.
* Guanosine 3',5'-bis(diphosphate) <=> GDP. Guanosine 3',5'-bis(diphosphate) + H2O <=> GDP + Diphosphate (R00336, EC 3.1.7.2). Catalysed by GTP diphosphokinase / guanosine-3',5'-bis(diphosphate) 3'-diphosphatase: CK1_04470.
* GDP <=> GTP. GTP + Pyruvate <=> GDP + Phosphoenolpyruvate (R00430, EC 2.7.1.40). Catalysed by pyruvate kinase: CK1_12230.
* GTP <=> 3',5'-Cyclic GMP. GTP <=> 3',5'-Cyclic GMP + Diphosphate (R00434, EC 4.6.1.1). Catalysed by adenylate cyclase: CK1_38610.
* Guanine <=> GMP. GMP + Diphosphate <=> Guanine + 5-Phospho-alpha-D-ribose 1-diphosphate (R01229, EC 2.4.2.22, 2.4.2.8). Catalysed by hypoxanthine phosphoribosyltransferase: CK1_35590; xanthine phosphoribosyltransferase: CK1_33340.
* Xanthine <=> Xanthosine 5'-phosphate. Xanthosine 5'-phosphate + Diphosphate <=> Xanthine + 5-Phospho-alpha-D-ribose 1-diphosphate (R02142, EC 2.4.2.22, 2.4.2.8). Catalysed by hypoxanthine phosphoribosyltransferase: CK1_35590; xanthine phosphoribosyltransferase: CK1_33340.
* Xanthosine 5'-phosphate <=> Xanthosine. Xanthosine 5'-phosphate + H2O <=> Xanthosine + Orthophosphate (R02719, EC 3.1.3.5). Catalysed by 5'-nucleotidase: CK1_34460; 5'-nucleotidase / UDP-sugar diphosphatase: CK1_15080.
* Xanthosine <=> Xanthine. Xanthosine + Orthophosphate <=> Xanthine + alpha-D-Ribose 1-phosphate (R02297, EC 2.4.2.1). Catalysed by purine-nucleoside phosphorylase: CK1_26940.
* dGTP <=> dGMP. dGTP + H2O <=> dGMP + Diphosphate (R01855, EC 3.6.1.-). Catalysed by XTP/dITP diphosphohydrolase: CK1_21420.
* dGTP <=> Deoxyguanosine. dGTP + H2O <=> Deoxyguanosine + Triphosphate (R01856, EC 3.1.5.1). Catalysed by dGTPase: CK1_18310.
* Deoxyguanosine <=> dGMP. dGMP + H2O <=> Deoxyguanosine + Orthophosphate (R01968, EC 3.1.3.5). Catalysed by 5'-nucleotidase: CK1_34460; 5'-nucleotidase / UDP-sugar diphosphatase: CK1_15080.
* Deoxyguanosine <=> Guanine. Deoxyguanosine + Orthophosphate <=> Guanine + 2-Deoxy-D-ribose 1-phosphate (R01969, EC 2.4.2.1). Catalysed by purine-nucleoside phosphorylase: CK1_26940.
* GTP <=> dGTP. GTP + Formate <=> dGTP + CO2 + H2O (R11633, EC 1.1.98.6). Catalysed by ribonucleoside-triphosphate reductase (formate): CK1_22810, CK1_23000.
* Dihydrofolate <=> Folate. Dihydrofolate + NAD+ <=> Folate + NADH + H+ (R02235, EC 1.5.1.3). Catalysed by dihydrofolate reductase: CK1_00420.
* Folate <=> Tetrahydrofolate. Tetrahydrofolate + 2 NAD+ <=> Folate + 2 NADH + 2 H+ (R00937, EC 1.5.1.3). Catalysed by dihydrofolate reductase: CK1_00420.
* Folinic acid <=> 5,10-Methenyltetrahydrofolate. ATP + Folinic acid + H+ <=> ADP + Orthophosphate + 5,10-Methenyltetrahydrofolate (R02301, EC 6.3.3.2). Catalysed by 5-formyltetrahydrofolate cyclo-ligase: CK1_06990.
* Tetrahydrofolate <=> 10-Formyltetrahydrofolate. L-Methionyl-tRNA + 10-Formyltetrahydrofolate <=> Tetrahydrofolate + N-Formylmethionyl-tRNA (R03940, EC 2.1.2.9). Catalysed by methionyl-tRNA formyltransferase: CK1_22730.
* Tetrahydrofolate <=> 5,10-Methenyltetrahydrofolate. 5'-Phosphoribosylglycinamide + 5,10-Methenyltetrahydrofolate + H2O <=> 5'-Phosphoribosyl-N-formylglycinamide + Tetrahydrofolate (R04326, EC 2.1.2.2). Catalysed by phosphoribosylglycinamide formyltransferase 1: CK1_20120.
* Folate <=> Tetrahydrofolate. Tetrahydrofolate + 2 NADP+ <=> Folate + 2 NADPH + 2 H+ (R00940, EC 1.5.1.3). Catalysed by dihydrofolate reductase: CK1_00420.
* Dihydrofolate <=> Folate. Dihydrofolate + NADP+ <=> Folate + NADPH + H+ (R02236, EC 1.5.1.3). Catalysed by dihydrofolate reductase: CK1_00420.
* L-Methionine <=> Methanethiol. O-Acetyl-L-homoserine + Methanethiol <=> L-Methionine + Acetate (R00651, EC 2.5.1.49). Catalysed by O-acetylhomoserine (thiol)-lyase: CK1_17980, CK1_31350.
* Thiosulfate <=> Sulfite. Thiosulfate + Cyanide ion <=> Sulfite + Thiocyanate (R01931, EC 2.8.1.1). Catalysed by thiosulfate sulfurtransferase: CK1_08650.
* Adenosine <=> Adenine. Adenosine + Orthophosphate <=> Adenine + alpha-D-Ribose 1-phosphate (R01561, EC 2.4.2.1). Catalysed by purine-nucleoside phosphorylase: CK1_26940; purine-nucleoside/S-methyl-5'-thioadenosine phosphorylase / adenosine deaminase: CK1_12830.
* AMP <=> Adenine. AMP + Diphosphate <=> Adenine + 5-Phospho-alpha-D-ribose 1-diphosphate (R00190, EC 2.4.2.7). Catalysed by adenine phosphoribosyltransferase: CK1_04460.
* ATP <=> 3',5'-Cyclic AMP. ATP <=> 3',5'-Cyclic AMP + Diphosphate (R00089, EC 4.6.1.1). Catalysed by adenylate cyclase: CK1_38610.
* dATP <=> dADP. dATP + Pyruvate <=> dADP + Phosphoenolpyruvate (R01138, EC 2.7.1.40). Catalysed by pyruvate kinase: CK1_12230.
* dADP <=> dAMP. ATP + dAMP <=> ADP + dADP (R01547, EC 2.7.4.3). Catalysed by adenylate kinase: CK1_33100.
* dAMP <=> Deoxyadenosine. dAMP + H2O <=> Deoxyadenosine + Orthophosphate (R02088, EC 3.1.3.5). Catalysed by 5'-nucleotidase: CK1_34460; 5'-nucleotidase / UDP-sugar diphosphatase: CK1_15080.
* Deoxyadenosine <=> Deoxyinosine. Deoxyadenosine + H2O <=> Deoxyinosine + Ammonia (R02556, EC 3.5.4.4). Catalysed by adenosine deaminase: CK1_08280.
* Deoxyadenosine <=> Adenine. Deoxyadenosine + Orthophosphate <=> Adenine + 2-Deoxy-D-ribose 1-phosphate (R02557, EC 2.4.2.1). Catalysed by purine-nucleoside phosphorylase: CK1_26940.
* ATP <=> dATP. ATP + Formate <=> dATP + CO2 + H2O (R11634, EC 1.1.98.6). Catalysed by ribonucleoside-triphosphate reductase (formate): CK1_22810, CK1_23000.
* Sulfite <=> Hydrogen sulfide. Sulfite + 3 NADH + 3 H+ <=> Hydrogen sulfide + 3 NAD+ + 3 H2O (R10146). Catalysed by anaerobic sulfite reductase subunit C: CK1_28960.
* Cob(I)yrinate a,c diamide <=> Adenosyl cobyrinate a,c diamide. Cob(I)yrinate a,c diamide + ATP <=> Adenosyl cobyrinate a,c diamide + Triphosphate (R05220, EC 2.5.1.17). Catalysed by cob(I)alamin adenosyltransferase: CK1_24400.
* 1-(5'-Phosphoribosyl)-5-amino-4-imidazolecarboxamide <=> 5-Amino-4-imidazolecarboxyamide. 1-(5'-Phosphoribosyl)-5-amino-4-imidazolecarboxamide + Diphosphate <=> 5-Amino-4-imidazolecarboxyamide + 5-Phospho-alpha-D-ribose 1-diphosphate (R04378, EC 2.4.2.7). Catalysed by adenine phosphoribosyltransferase: CK1_04460.
* Hypoxanthine <=> Deoxyinosine. Deoxyinosine + Orthophosphate <=> Hypoxanthine + 2-Deoxy-D-ribose 1-phosphate (R02748, EC 2.4.2.1). Catalysed by purine-nucleoside phosphorylase: CK1_26940.
* IMP <=> Hypoxanthine. IMP + Diphosphate <=> Hypoxanthine + 5-Phospho-alpha-D-ribose 1-diphosphate (R01132, EC 2.4.2.8). Catalysed by hypoxanthine phosphoribosyltransferase: CK1_35590.
* Dimethylallyl diphosphate <=> tRNA containing 6-isopentenyladenosine. Dimethylallyl diphosphate + tRNA adenine <=> Diphosphate + tRNA containing 6-isopentenyladenosine (R01122, EC 2.5.1.75). Catalysed by tRNA dimethylallyltransferase: CK1_10530.
* 3-Methyl-2-oxobutanoic acid <=> L-Valine. L-Valine + Pyruvate <=> 3-Methyl-2-oxobutanoic acid + L-Alanine (R01215, EC 2.6.1.66). Catalysed by alanine-synthesizing transaminase: CK1_01550.
* D-Fructose <=> D-Fructose 6-phosphate. ATP + D-Fructose <=> ADP + D-Fructose 6-phosphate (R00760, EC 2.7.1.4). Catalysed by fructokinase: CK1_23460, CK1_35870.
* D-Fructose 1-phosphate <=> Glycerone phosphate. D-Fructose 1-phosphate <=> Glycerone phosphate + D-Glyceraldehyde (R02568, EC 4.1.2.13). Catalysed by fructose-bisphosphate aldolase, class II: CK1_01430, CK1_35770.
* D-Fructose 1-phosphate <=> D-Fructose 1,6-bisphosphate. ATP + D-Fructose 1-phosphate <=> ADP + D-Fructose 1,6-bisphosphate (R13203, EC 2.7.1.56). Catalysed by 1-phosphofructokinase: CK1_19160.
* D-Mannose <=> D-Mannose 6-phosphate. Protein N(pi)-phospho-L-histidine + D-Mannose <=> Protein histidine + D-Mannose 6-phosphate (R02630, EC 2.7.1.191). Catalysed by mannose PTS system EIIAB component: CK1_13590; mannose PTS system EIIC component: CK1_13600.
* D-Fructose <=> D-Fructose 1-phosphate. Protein N(pi)-phospho-L-histidine + D-Fructose <=> Protein histidine + D-Fructose 1-phosphate (R03232, EC 2.7.1.202). Catalysed by fructose PTS system EIIBC or EIIC component: CK1_19170.
* alpha-D-Glucose <=> beta-D-Glucose (R01602, EC 5.1.3.3). Catalysed by aldose 1-epimerase: CK1_30800.
* beta-D-Glucose <=> beta-D-Glucose 6-phosphate. ATP + beta-D-Glucose <=> ADP + beta-D-Glucose 6-phosphate (R01600, EC 2.7.1.2). Catalysed by glucokinase: CK1_20330.
* alpha-D-Glucose <=> Dextrin. Dextrin + H2O <=> D-Glucose + Dextrin (R01791, EC 3.2.1.10). Catalysed by oligo-1,6-glucosidase: CK1_05400, CK1_13630.
* alpha-D-Glucose 6-phosphate <=> alpha-D-Glucose. Protein N(pi)-phospho-L-histidine + D-Glucose <=> Protein histidine + alpha-D-Glucose 6-phosphate (R02738, EC 2.7.1.199). Catalysed by glucose PTS system EIICBA or EIICB component: CK1_21550.
* CTP <=> CMP. CTP + H2O <=> CMP + Diphosphate (R00515, EC 3.6.1.-). Catalysed by nucleoside triphosphate pyrophosphatase: CK1_19840.
* CMP <=> Cytidine. CMP + H2O <=> Cytidine + Orthophosphate (R00511, EC 3.1.3.5). Catalysed by 5'-nucleotidase: CK1_34460; 5'-nucleotidase / UDP-sugar diphosphatase: CK1_15080.
* Cytidine <=> Uridine. Cytidine + H2O <=> Uridine + Ammonia (R01878, EC 3.5.4.5). Catalysed by cytidine deaminase: CK1_00270.
* CMP <=> Cytidine. ATP + Cytidine <=> ADP + CMP (R00513, EC 2.7.1.48). Catalysed by uridine kinase: CK1_18370, CK1_23510.
* CMP <=> Cytidine. UTP + Cytidine <=> UDP + CMP (R00516). Catalysed by uridine kinase: CK1_18370, CK1_23510.
* CMP <=> Cytidine. GTP + Cytidine <=> GDP + CMP (R00517, EC 2.7.1.48). Catalysed by uridine kinase: CK1_18370, CK1_23510.
* CMP <=> Cytidine. dATP + Cytidine <=> dADP + CMP (R01548). Catalysed by uridine kinase: CK1_18370, CK1_23510.
* CMP <=> Cytidine. dGTP + Cytidine <=> dGDP + CMP (R02091). Catalysed by uridine kinase: CK1_18370, CK1_23510.
* CMP <=> Cytidine. dCTP + Cytidine <=> dCDP + CMP (R02371). Catalysed by uridine kinase: CK1_18370, CK1_23510.
* CMP <=> Cytidine. dUTP + Cytidine <=> dUDP + CMP (R02372). Catalysed by uridine kinase: CK1_18370, CK1_23510.
* CDP <=> CMP. ATP + CMP <=> ADP + CDP (R00512, EC 2.7.4.25). Catalysed by CMP/dCMP kinase: CK1_05350, CK1_07320.
* dUMP <=> dCMP. dCMP + H2O <=> dUMP + Ammonia (R01663, EC 3.5.4.12). Catalysed by dCMP deaminase: CK1_36110.
* dUTP <=> UTP. UTP + Formate <=> dUTP + CO2 + H2O (R11635, EC 1.1.98.6). Catalysed by ribonucleoside-triphosphate reductase (formate): CK1_22810, CK1_23000.
* CTP <=> dCTP. CTP + Formate <=> dCTP + CO2 + H2O (R11636, EC 1.1.98.6). Catalysed by ribonucleoside-triphosphate reductase (formate): CK1_22810, CK1_23000.
* Glutaconyl-1-CoA <=> Crotonoyl-CoA. Glutaconyl-1-CoA <=> Crotonoyl-CoA + CO2 (R03028, EC 1.3.8.6, 7.2.4.5). Catalysed by carboxybiotin decarboxylase: CK1_07290.
* L-Serine <=> Dehydroalanine. L-Serine <=> Dehydroalanine + H2O (R00590, EC 4.3.1.17). Catalysed by L-serine dehydratase: CK1_37460, CK1_37470.
* Chitobiose <=> N-Acetyl-D-glucosamine. Chitobiose + H2O <=> 2 N-Acetyl-D-glucosamine (R00022, EC 3.2.1.52). Catalysed by hexosaminidase: CK1_08300.
* Chitobiose <=> N-Acetyl-alpha-D-glucosamine 1-phosphate. Chitobiose + Orthophosphate <=> N-Acetyl-D-glucosamine + N-Acetyl-alpha-D-glucosamine 1-phosphate (R09942, EC 2.4.1.280). Catalysed by N,N'-diacetylchitobiose phosphorylase: CK1_23380.
* Uroporphyrinogen I <=> Coproporphyrinogen I. Uroporphyrinogen I <=> Coproporphyrinogen I + 4 CO2 (R04972, EC 4.1.1.37). Catalysed by uroporphyrinogen decarboxylase: CK1_29190, CK1_29220.
* Hydroxyproline <=> L-1-Pyrroline-3-hydroxy-5-carboxylate. Hydroxyproline + NAD+ <=> L-1-Pyrroline-3-hydroxy-5-carboxylate + NADH + H+ (R03291, EC 1.5.1.2). Catalysed by pyrroline-5-carboxylate reductase: CK1_38620.
* Hydroxyproline <=> L-1-Pyrroline-3-hydroxy-5-carboxylate. Hydroxyproline + NADP+ <=> L-1-Pyrroline-3-hydroxy-5-carboxylate + NADPH + H+ (R03293, EC 1.5.1.2). Catalysed by pyrroline-5-carboxylate reductase: CK1_38620.
* alpha-D-Ribose 1-phosphate <=> D-Ribose 5-phosphate (R01057, EC 5.4.2.2, 5.4.2.7). Catalysed by phosphoglucomutase: CK1_06220, CK1_35510; phosphopentomutase: CK1_26930.
* UMP <=> UTP. UTP + H2O <=> UMP + Diphosphate (R00662, EC 3.6.1.-). Catalysed by nucleoside triphosphate pyrophosphatase: CK1_19840.
* UMP <=> Uridine. UMP + H2O <=> Uridine + Orthophosphate (R00963, EC 3.1.3.5). Catalysed by 5'-nucleotidase: CK1_34460; 5'-nucleotidase / UDP-sugar diphosphatase: CK1_15080.
* UMP <=> Uracil. UMP + Diphosphate <=> Uracil + 5-Phospho-alpha-D-ribose 1-diphosphate (R00966, EC 2.4.2.9). Catalysed by uracil phosphoribosyltransferase: CK1_25050.
* UMP <=> Uridine. UTP + Uridine <=> UDP + UMP (R00967). Catalysed by uridine kinase: CK1_18370, CK1_23510.
* UMP <=> Uridine. GTP + Uridine <=> GDP + UMP (R00968, EC 2.7.1.48). Catalysed by uridine kinase: CK1_18370, CK1_23510.
* UMP <=> Uridine. ITP + Uridine <=> IDP + UMP (R00970). Catalysed by uridine kinase: CK1_18370, CK1_23510.
* UMP <=> Uridine. dGTP + Uridine <=> dGDP + UMP (R01880). Catalysed by uridine kinase: CK1_18370, CK1_23510.
* UMP <=> Uridine. dTTP + Uridine <=> dTDP + UMP (R02097). Catalysed by uridine kinase: CK1_18370, CK1_23510.
* UMP <=> Uridine. dCTP + Uridine <=> dCDP + UMP (R02327). Catalysed by uridine kinase: CK1_18370, CK1_23510.
* UMP <=> Uridine. dUTP + Uridine <=> dUDP + UMP (R02332). Catalysed by uridine kinase: CK1_18370, CK1_23510.
* Thiamin diphosphate <=> Thiamin triphosphate. Thiamin diphosphate + ADP <=> Thiamin triphosphate + AMP (R11319, EC 2.7.4.3). Catalysed by adenylate kinase: CK1_33100.
* myo-Inositol <=> 2,4,6/3,5-Pentahydroxycyclohexanone. myo-Inositol + NAD+ <=> 2,4,6/3,5-Pentahydroxycyclohexanone + NADH + H+ (R01183, EC 1.1.1.18). Catalysed by myo-inositol 2-dehydrogenase / D-chiro-inositol 1-dehydrogenase: CK1_01410, CK1_17990.
* 2,4,6/3,5-Pentahydroxycyclohexanone <=> 3D-3,5/4-Trihydroxycyclohexane-1,2-dione. 2,4,6/3,5-Pentahydroxycyclohexanone <=> 3D-3,5/4-Trihydroxycyclohexane-1,2-dione + H2O (R02782, EC 4.2.1.44). Catalysed by inosose dehydratase: CK1_01420.
* 3D-3,5/4-Trihydroxycyclohexane-1,2-dione <=> 5-Deoxy-D-glucuronate. 3D-3,5/4-Trihydroxycyclohexane-1,2-dione + H2O <=> 5-Deoxy-D-glucuronate (R08603, EC 3.7.1.22). Catalysed by 3D-(3,5/4)-trihydroxycyclohexane-1,2-dione acylhydrolase (decyclizing): CK1_01320.
* 5-Deoxy-D-glucuronate <=> 2-Deoxy-5-keto-D-gluconic acid (R08503, EC 5.3.1.30). Catalysed by 5-deoxy-glucuronate isomerase: CK1_01330.
* Carboxynorspermidine <=> Norspermidine. Carboxynorspermidine <=> Norspermidine + CO2 (R09082, EC 4.1.1.96). Catalysed by carboxynorspermidine decarboxylase: CK1_02300.
* UDP-N-acetylmuramoyl-L-alanyl-gamma-D-glutamyl-meso-2,6-diaminopimelate <=> UDP-N-acetylmuramoyl-L-alanyl-D-glutamyl-6-carboxy-L-lysyl-D-alanyl-D-alanine. ATP + UDP-N-acetylmuramoyl-L-alanyl-gamma-D-glutamyl-meso-2,6-diaminopimelate + D-Alanyl-D-alanine <=> ADP + Orthophosphate + UDP-N-acetylmuramoyl-L-alanyl-D-glutamyl-6-carboxy-L-lysyl-D-alanyl-D-alanine (R04617, EC 6.3.2.10). Catalysed by UDP-N-acetylmuramoyl-tripeptide--D-alanyl-D-alanine ligase: CK1_24650.
* UDP-N-acetylmuramoyl-L-alanyl-D-glutamyl-6-carboxy-L-lysyl-D-alanyl-D-alanine <=> Undecaprenyl-diphospho-N-acetylmuramoyl-L-alanyl-D-glutamyl-meso-2,6-diaminopimeloyl-D-alanyl-D-alanine. UDP-N-acetylmuramoyl-L-alanyl-D-glutamyl-6-carboxy-L-lysyl-D-alanyl-D-alanine + di-trans,poly-cis-Undecaprenyl phosphate <=> UMP + Undecaprenyl-diphospho-N-acetylmuramoyl-L-alanyl-D-glutamyl-meso-2,6-diaminopimeloyl-D-alanyl-D-alanine (R05630, EC 2.7.8.13). Catalysed by phospho-N-acetylmuramoyl-pentapeptide-transferase: CK1_22490.
* Sucrose <=> D-Glucose + D-Fructose. Sucrose + H2O <=> D-Fructose + D-Glucose (R00801, EC 3.2.1.10, 3.2.1.20, 3.2.1.26). Catalysed by oligo-1,6-glucosidase: CK1_05400, CK1_13630; alpha-glucosidase: CK1_11550, CK1_35610; beta-fructofuranosidase: CK1_29330, CK1_30560, CK1_34780.
* Sucrose <=> D-Fructose. Sucrose + Amylose <=> D-Fructose + Amylose (R01823, EC 2.4.1.4). Catalysed by amylosucrase: CK1_29400.
* Cellobiose <=> D-Glucose. Cellobiose + H2O <=> 2 D-Glucose (R00306, EC 3.2.1.21). Catalysed by beta-glucosidase: CK1_23290, CK1_30920, CK1_37580.
* Cellodextrin <=> Cellobiose. Cellodextrin + (n-2) H2O <=> (n-2) D-Glucose + Cellobiose (R02887, EC 3.2.1.21). Catalysed by beta-glucosidase: CK1_23290, CK1_30920, CK1_37580.
* beta-D-Glucoside <=> D-Glucose. beta-D-Glucoside + H2O <=> D-Glucose + ROH (R03527, EC 3.2.1.21). Catalysed by beta-glucosidase: CK1_23290, CK1_30920, CK1_37580.
* D-Glucuronolactone <=> D-Glucarate. D-Glucuronolactone + NAD+ + 2 H2O <=> D-Glucarate + NADH + H+ (R02957, EC 1.2.1.3). Catalysed by aldehyde dehydrogenase (NAD+): CK1_37570.
* L-Xylulose <=> L-Xylulose 1-phosphate. ATP + L-Xylulose <=> ADP + L-Xylulose 1-phosphate (R01902, EC 2.7.1.5). Catalysed by rhamnulokinase: CK1_37730.
* L-Xylulose 1-phosphate <=> Glycolaldehyde. L-Xylulose 1-phosphate <=> Glycerone phosphate + Glycolaldehyde (R01785, EC 4.1.2.19). Catalysed by rhamnulose-1-phosphate aldolase: CK1_10900.
* Indole-3-acetaldehyde <=> Indole-3-acetate. Indole-3-acetaldehyde + NAD+ + H2O <=> Indole-3-acetate + NADH + H+ (R02678, EC 1.2.1.3). Catalysed by aldehyde dehydrogenase (NAD+): CK1_37570.
* Nicotinate D-ribonucleotide <=> Nicotinate. Nicotinate D-ribonucleotide + Diphosphate + ADP + Orthophosphate <=> Nicotinate + 5-Phospho-alpha-D-ribose 1-diphosphate + ATP + H2O + H+ (R01724, EC 6.3.4.21). Catalysed by nicotinate phosphoribosyltransferase: CK1_30470.
* Nicotinate D-ribonucleotide <=> Deamino-NAD+. Deamino-NAD+ + H2O <=> AMP + Nicotinate D-ribonucleotide (R03004, EC 3.6.1.22). Catalysed by NAD+ diphosphatase: CK1_37520.
* Nicotinate D-ribonucleotide <=> Nicotinate D-ribonucleoside. Nicotinate D-ribonucleotide + H2O <=> Nicotinate D-ribonucleoside + Orthophosphate (R03346, EC 3.1.3.5). Catalysed by 5'-nucleotidase: CK1_34460; 5'-nucleotidase / UDP-sugar diphosphatase: CK1_15080.
* Nicotinate D-ribonucleoside <=> Nicotinate. Nicotinate D-ribonucleoside + Orthophosphate <=> Nicotinate + alpha-D-Ribose 1-phosphate + H+ (R02295, EC 2.4.2.1). Catalysed by purine-nucleoside phosphorylase: CK1_26940.
* NAD+ <=> NADP+. ATP + NAD+ <=> ADP + NADP+ (R00104, EC 2.7.1.23). Catalysed by NAD+ kinase: CK1_01990.
* NAD+ <=> Nicotinamide. NAD+ + Histone N6-acetyl-L-lysine + H2O <=> Nicotinamide + Histone-L-lysine + O-Acetyl-ADP-ribose + H+ (R10633, EC 2.3.1.286). Catalysed by NAD-dependent protein deacetylase/lipoamidase: CK1_36420.
* NAD+ <=> Nicotinamide. NAD+ + Protein N6-acetyl-L-lysine + H2O <=> Nicotinamide + Protein lysine + O-Acetyl-ADP-ribose + H+ (R10634, EC 2.3.1.286). Catalysed by NAD-dependent protein deacetylase/lipoamidase: CK1_36420.
* dGDP <=> dGTP. dGTP + Pyruvate <=> dGDP + Phosphoenolpyruvate (R01858, EC 2.7.1.40). Catalysed by pyruvate kinase: CK1_12230.
* dGDP <=> dGMP. ATP + dGMP <=> ADP + dGDP (R02090, EC 2.7.4.8). Catalysed by guanylate kinase: CK1_11390, CK1_28530.
* dCDP <=> dCMP. ATP + dCMP <=> ADP + dCDP (R01665, EC 2.7.4.25). Catalysed by CMP/dCMP kinase: CK1_05350, CK1_07320.
* L-Alanine <=> D-Alanine (R00401, EC 5.1.1.1). Catalysed by alanine racemase: CK1_06680.
* Formate <=> CO2. Formate + Coenzyme F420 <=> CO2 + Reduced coenzyme F420 (R10797, EC 1.17.98.3). Catalysed by formate dehydrogenase (coenzyme F420) beta subunit: CK1_05080.
* Indole <=> L-Tryptophan. L-Serine + Indole <=> L-Tryptophan + H2O (R00674, EC 4.2.1.20). Catalysed by tryptophan synthase alpha chain: CK1_37600; tryptophan synthase beta chain: CK1_37610.
* Pyridoxamine phosphate <=> Pyridoxamine. ATP + Pyridoxamine <=> ADP + Pyridoxamine phosphate (R02493, EC 2.7.1.35). Catalysed by pyridoxine kinase: CK1_06630.
* O-Phospho-L-serine <=> L-Cysteine. O-Phospho-L-serine + Hydrogen sulfide <=> L-Cysteine + Orthophosphate (R07274, EC 2.5.1.47). Catalysed by cysteine synthase: CK1_24880.
* dTTP <=> dTMP. dTTP + H2O <=> dTMP + Diphosphate (R11323, EC 3.6.1.-). Catalysed by nucleoside triphosphate pyrophosphatase: CK1_19840.
